One subsystem of 2775506928_genes (wtscott31/megasphaera-mjr8396c-gem), a genome-scale metabolic model of an organism or community that the file does not name: 10 reactions and 6 genes.

1. D-Glucosamine 1-phosphate 1,6-phosphomutase, EC 5.4.2.10
   D-Glucosamine1-phosphate <=> D-Glucosamine phosphate  (cytosol)
   Genes: 2776381366
   KEGG R02060; MetaNetX MNXR102526

2. N-Acetyl-D-galactosamine 6-phosphate amidohydrolase, EC 3.5.1.25
   H2O + N-Acetyl-D-galactosamine 6-phosphate <=> Acetate + D-Galactosamine 6-phosphate  (cytosol)
   Genes: 2776381260
   KEGG R05168; MetaNetX MNXR109369

3. Acetyl-CoA:D-glucosamine-1-phosphate N-acetyltransferase, EC 2.3.1.157
   Acetyl-CoA + D-Glucosamine1-phosphate => H+ + CoA + N-Acetyl-D-glucosamine1-phosphate  (cytosol)
   Genes: 2776383383

4. UTP:N-acetyl-alpha-D-glucosamine-1-phosphate uridylyltransferase, EC 2.7.7.23
   UTP + N-Acetyl-D-glucosamine1-phosphate <=> PPi + UDP-N-acetylglucosamine  (cytosol)
   Genes: 2776383383

5. Phosphoenolpyruvate:UDP-N-acetyl-D-glucosamine 1-carboxyvinyl-transferase, EC 2.5.1.7
   Phosphoenolpyruvate + UDP-N-acetylglucosamine => Phosphate + UDP-N-acetylglucosamine enolpyruvate  (cytosol)
   Genes: 2776382001
   KEGG R00660; MetaNetX MNXR105032

6. UDP-N-acetylmuramate:NADP+ oxidoreductase, EC 1.3.1.98
   H+ + NADH + UDP-N-acetylglucosamine enolpyruvate => NAD + UDP-MurNAc  (cytosol)
   Genes: 2776383081
   MetaNetX MNXR108012

7. UDP-N-acetylmuramate:NADP+ oxidoreductase, EC 1.3.1.98
   H+ + NADPH + UDP-N-acetylglucosamine enolpyruvate => NADP + UDP-MurNAc  (cytosol)
   Genes: 2776383081
   MetaNetX MNXR105041

8. N-acetylmuramate 6-phosphate hydro-lyase (N-acetyl-D-glucosamine 6-phosphate forming), EC 4.2.1.126
   H2O + MurNAc 6-phosphate => H+ + N-Acetyl-D-glucosamine 6-phosphate + D-Lactate  (cytosol)
   Genes: 2776382739
   KEGG R08555; MetaNetX MNXR95273

9. N-Acetyl-D-glucosamine-6-phosphate amidohydrolase, EC 3.5.1.25
   H2O + N-Acetyl-D-glucosamine 6-phosphate => Acetate + D-Glucosamine phosphate  (cytosol)
   Genes: 2776381260
   KEGG R02059; MetaNetX MNXR95528

10. N-acetylmuramate 6-phosphate hydro-lyase (N-acetyl-D-glucosamine 6-phosphate forming), EC 4.2.1.126
   H2O + 2-acetamido-3-O-[(1R)-1-carboxylatoethyl]-2-deoxy-6-O-phosphonato-beta-D-glucopyranose => N-Acetyl-D-glucosamine 6-phosphate + D-Lactate  (cytosol)
   Genes: 2776382739

Genes: 2776383383, 2776382001, 2776381260, 2776381366, 2776383081, 2776382739

Subsystem: peptidoglycan recycling I